Cell Envelope Biosynthesis in Staphylococcus aureus subsp. aureus N315
Subsystem of Staphylococcus aureus subsp. aureus N315 (4less/SysBioProject), a genome-scale metabolic model of Staphylococcus aureus subsp. aureus N315. It holds 12 reactions and 10 genes.

1. ADP-D-glycero-D-manno-heptose epimerase, EC 5.1.3.20
   ADP-D-glycero-D-manno-heptose -> ADP-L-glycero-D-manno-heptose  (cytosol)
   Genes: SA_RS00780

2. Diaminopimelate epimerase, EC 5.1.1.7
   LL-2,6-Diaminoheptanedioate <-> Meso-2,6-Diaminoheptanedioate  (cytosol)

3. Glycogen synthase (ADPGlc), EC 2.4.1.21
   ADPglucose -> ADP + Glycogen + H+  (cytosol)
   Genes: SA_RS07310

4. Beta-ketoacyl-ACP synthase (2), EC 2.3.1.180
   Acetyl-CoA + H+ + Malonyl-[acyl-carrier protein] -> Acetoacetyl-ACP + CO2 + CoA  (cytosol)
   Genes: SA_RS04780 and SA_RS04785

5. 3-hydroxy-myristoyl-ACP synthesis
   Dodecanoyl-ACP (n-C12:0ACP) + 2 H+ + Malonyl-[acyl-carrier protein] + NADPH -> (R)-3-Hydroxytetradecanoyl-[acyl-carrier protein] + Acyl carrier protein + CO2 + NADP+  (cytosol)
   Genes: (SA_RS00770 or SA_RS12975 or SA_RS06085) and SA_RS04785 and SA_RS04780

6. Acetyl-CoA ACP transacylase, EC 2.3.1.-, 2.3.1.179, 2.3.1.180
   Acyl carrier protein + Acetyl-CoA <-> Acetyl-ACP + CoA  (cytosol)
   Genes: SA_RS04780

7. Beta-ketoacyl-ACP synthase, EC 2.3.1.-, 2.3.1.179, 2.3.1.180
   Acetyl-ACP + H+ + Malonyl-[acyl-carrier protein] -> Acyl carrier protein + Acetoacetyl-ACP + CO2  (cytosol)
   Genes: SA_RS04780 and SA_RS04785

8. Malonyl-ACP decarboxylase, EC 2.3.1, 4.1.1.87
   H+ + Malonyl-[acyl-carrier protein] -> Acetyl-ACP + CO2  (cytosol)
   Genes: SA_RS04785

9. Phosphatidate phosphatase
   H2O + 0.02 Phosphatidate (Saureus) -> 0.02 1,2-Daicylglycerol (Saureus) + Phosphate  (cytosol)

10. Phosphoglucosamine mutase, EC 5.4.2.10
   D-Glucosamine 1-phosphate <-> D-Glucosamine 6-phosphate  (cytosol)
   Genes: SA_RS11275

11. UDP-N-acetylglucosamine-N-acetylmuramyl-(pentapeptide)pyrophosphoryl-undecaprenol N-acetylglucosamine transferase, EC 2.4.1.227
   UDP-N-acetyl-D-glucosamine + Undecaprenyl-diphospho-N-acetylmuramoyl-L-alanyl-D-glutamyl-meso-2,6-diaminopimeloyl-D-alanyl-D-alanine -> H+ + Undecaprenyl-diphospho-N-acetylmuramoyl-(N-acetylglucosamine)-L-ala-D-glu-meso-2,6-diaminopimeloyl-D-ala-D-ala + UDP  (cytosol)
   Genes: SA_RS07095

12. UDP-N-acetylenolpyruvoylglucosamine reductase, EC 1.3.1.98
   H+ + NADPH + UDP-N-acetyl-3-O-(1-carboxyvinyl)-D-glucosamine -> NADP+ + UDP-N-acetylmuramate  (cytosol)
   Genes: murB [SA_RS03950]

Genes: SA_RS04780, SA_RS00780, SA_RS07310, SA_RS04785, SA_RS00770, SA_RS12975, SA_RS06085, SA_RS11275, SA_RS07095, murB